Path2Models BMID000000140967: Tetracycline biosynthesis
Organism: Thermaerobacter marianensis (strain ATCC 700841 / DSM 12885 / JCM 10246 / 7p75a)
1 reaction and 2 genes.
The model assigns no subsystems; reactions are grouped by the KEGG pathway of their KEGG reaction, so a group may be only a fragment of its pathway. Arrows are two-way because the pipeline did not curate directions.

1. Acetyl-CoA:carbon-dioxide ligase (ADP-forming) (MNXR358_i), EC 6.4.1.2
   H(+) + malonyl-CoA(5-) + ADP + phosphate <-> acetyl-CoA(4-) + ATP + bicarbonate  (intracellular)
   Genes: Tmar_1391 or Tmar_2260